Pathway: Aminoacyl-tRNA biosynthesis - Synechocystis sp. PCC 6803 PCC-P
KEGG pathway syq00970
Organism: Synechocystis sp. PCC 6803 PCC-P (Prokaryotes > Bacteria > Cyanobacteriota > Synechocystis)
Genes are placed on KEGG's reference pathway by orthology. The organism may not use every step.
Class: Genetic Information Processing > Translation

## Reactions
  L-Tyrosine => L-Tyrosyl-tRNA(Tyr). ATP + L-Tyrosine + tRNA(Tyr) <=> AMP + Diphosphate + L-Tyrosyl-tRNA(Tyr) (R02918, EC 6.1.1.1). Catalysed by tyrosyl-tRNA synthetase: tyrS (SYNPCCP_0592).
  L-Alanine => L-Alanyl-tRNA. ATP + L-Alanine + tRNA(Ala) <=> AMP + Diphosphate + L-Alanyl-tRNA (R03038, EC 6.1.1.7). Catalysed by alanyl-tRNA synthetase: alaS (SYNPCCP_1950).
  L-Arginine => L-Arginyl-tRNA(Arg). ATP + L-Arginine + tRNA(Arg) <=> AMP + Diphosphate + L-Arginyl-tRNA(Arg) (R03646, EC 6.1.1.19). Catalysed by arginyl-tRNA synthetase: argS (SYNPCCP_2868).
  L-Asparagine => L-Asparaginyl-tRNA(Asn). ATP + L-Asparagine + tRNA(Asn) <=> AMP + Diphosphate + L-Asparaginyl-tRNA(Asn) (R03648, EC 6.1.1.22). Catalysed by asparaginyl-tRNA synthetase: asnS (SYNPCCP_2879).
  L-Asparaginyl-tRNA(Asn) => L-Aspartyl-tRNA(Asn). L-Asparaginyl-tRNA(Asn) + L-Glutamate + Orthophosphate + ADP <=> L-Aspartyl-tRNA(Asn) + L-Glutamine + ATP + H2O (R04212, EC 6.3.5.6). Catalysed by aspartyl-tRNA(Asn)/glutamyl-tRNA(Gln) amidotransferase subunit A: gatA (SYNPCCP_1023); aspartyl-tRNA(Asn)/glutamyl-tRNA(Gln) amidotransferase subunit B: pet112 (SYNPCCP_1733); aspartyl-tRNA(Asn)/glutamyl-tRNA(Gln) amidotransferase subunit C: slr0033 (SYNPCCP_2828).
  L-Cysteine => L-Cysteinyl-tRNA(Cys). ATP + L-Cysteine + tRNA(Cys) <=> AMP + Diphosphate + L-Cysteinyl-tRNA(Cys) (R03650, EC 6.1.1.16). Catalysed by cysteinyl-tRNA synthetase: cysS (SYNPCCP_1849).
  Glutaminyl-tRNA => L-Glutamyl-tRNA(Gln). Glutaminyl-tRNA + L-Glutamate + Orthophosphate + ADP <=> L-Glutamyl-tRNA(Gln) + L-Glutamine + ATP + H2O (R03905, EC 6.3.5.7). Catalysed by aspartyl-tRNA(Asn)/glutamyl-tRNA(Gln) amidotransferase subunit A: gatA; aspartyl-tRNA(Asn)/glutamyl-tRNA(Gln) amidotransferase subunit B: pet112; aspartyl-tRNA(Asn)/glutamyl-tRNA(Gln) amidotransferase subunit C: slr0033.
  Glycine => Glycyl-tRNA(Gly). ATP + Glycine + tRNA(Gly) <=> AMP + Diphosphate + Glycyl-tRNA(Gly) (R03654, EC 6.1.1.14). Catalysed by glycyl-tRNA synthetase alpha chain: glyQ (SYNPCCP_2392); glycyl-tRNA synthetase beta chain: glyS (SYNPCCP_2252).
  L-Histidine => L-Histidyl-tRNA(His). ATP + L-Histidine + tRNA(His) <=> AMP + Diphosphate + L-Histidyl-tRNA(His) (R03655, EC 6.1.1.21). Catalysed by histidyl-tRNA synthetase: hisS (SYNPCCP_2206).
  L-Isoleucine => L-Isoleucyl-tRNA(Ile). ATP + L-Isoleucine + tRNA(Ile) <=> AMP + Diphosphate + L-Isoleucyl-tRNA(Ile) (R03656, EC 6.1.1.5). Catalysed by isoleucyl-tRNA synthetase: ileS (SYNPCCP_0970).
  L-Leucine => L-Leucyl-tRNA. ATP + L-Leucine + tRNA(Leu) <=> AMP + Diphosphate + L-Leucyl-tRNA (R03657, EC 6.1.1.4). Catalysed by leucyl-tRNA synthetase: leuS (SYNPCCP_0726).
  L-Lysine => L-Lysyl-tRNA. ATP + L-Lysine + tRNA(Lys) <=> AMP + Diphosphate + L-Lysyl-tRNA (R03658, EC 6.1.1.6). Catalysed by lysyl-tRNA synthetase, class II: lysS (SYNPCCP_0908).
  L-Methionine => L-Methionyl-tRNA. ATP + L-Methionine + tRNA(Met) <=> AMP + Diphosphate + L-Methionyl-tRNA (R03659, EC 6.1.1.10). Catalysed by methionyl-tRNA synthetase: metS (SYNPCCP_2406).
  L-Methionyl-tRNA + 10-Formyltetrahydrofolate <=> Tetrahydrofolate + N-Formylmethionyl-tRNA (R03940, EC 2.1.2.9). Catalysed by methionyl-tRNA formyltransferase: fmt (SYNPCCP_2336).
  L-Phenylalanine => L-Phenylalanyl-tRNA(Phe). ATP + L-Phenylalanine + tRNA(Phe) <=> AMP + Diphosphate + L-Phenylalanyl-tRNA(Phe) (R03660, EC 6.1.1.20). Catalysed by phenylalanyl-tRNA synthetase alpha chain: pheS (SYNPCCP_2363); phenylalanyl-tRNA synthetase beta chain: pheT (SYNPCCP_1814).
  L-Proline => L-Prolyl-tRNA(Pro). ATP + L-Proline + tRNA(Pro) <=> AMP + Diphosphate + L-Prolyl-tRNA(Pro) (R03661, EC 6.1.1.15). Catalysed by prolyl-tRNA synthetase: proS (SYNPCCP_1431).
  L-Serine => L-Seryl-tRNA(Ser). ATP + L-Serine + tRNA(Ser) <=> AMP + Diphosphate + L-Seryl-tRNA(Ser) (R03662, EC 6.1.1.11). Catalysed by seryl-tRNA synthetase: serS (SYNPCCP_0652).
  L-Threonine => L-Threonyl-tRNA(Thr). ATP + L-Threonine + tRNA(Thr) <=> AMP + Diphosphate + L-Threonyl-tRNA(Thr) (R03663, EC 6.1.1.3). Catalysed by threonyl-tRNA synthetase: thrS (SYNPCCP_2595).
  L-Tryptophan => L-Tryptophanyl-tRNA(Trp). ATP + L-Tryptophan + tRNA(Trp) <=> AMP + Diphosphate + L-Tryptophanyl-tRNA(Trp) (R03664, EC 6.1.1.2). Catalysed by tryptophanyl-tRNA synthetase: trpS (SYNPCCP_1123).
  L-Valine => L-Valyl-tRNA(Val). ATP + L-Valine + tRNA(Val) <=> AMP + Diphosphate + L-Valyl-tRNA(Val) (R03665, EC 6.1.1.9). Catalysed by valyl-tRNA synthetase: valS (SYNPCCP_2916).
  L-Aspartate => L-Aspartyl-tRNA(Asp). tRNA(Asp) + L-Aspartate + ATP <=> L-Aspartyl-tRNA(Asp) + Diphosphate + AMP (R05577, EC 6.1.1.12). Catalysed by aspartyl-tRNA synthetase: aspS (SYNPCCP_1333).
  L-Glutamate => L-Glutamyl-tRNA(Glu). tRNA(Glu) + L-Glutamate + ATP <=> L-Glutamyl-tRNA(Glu) + Diphosphate + AMP (R05578, EC 6.1.1.17). Catalysed by glutamyl-tRNA synthetase: gltX (SYNPCCP_2464).
  L-Serine => L-Seryl-tRNA(Sec). ATP + L-Serine + tRNA(Sec) <=> AMP + Diphosphate + L-Seryl-tRNA(Sec) (R08218, EC 6.1.1.11). Catalysed by seryl-tRNA synthetase: serS.

## Other genes on the map
  trnA (SYNPCCP_t0028): tRNA-Ala [K14218]
  trnA (SYNPCCP_t0026): tRNA-Ala [K14218]
  trnA (SYNPCCP_t0032): tRNA-Ala [K14218]
  trnR (SYNPCCP_t0019): tRNA-Arg [K14219]
  trnR (SYNPCCP_t0033): tRNA-Arg [K14219]
  trnR (SYNPCCP_t0006): tRNA-Arg [K14219]
  trnR (SYNPCCP_t0008): tRNA-Arg [K14219]
  trnN (SYNPCCP_t0024): tRNA-Asn [K14220]
  trnD (SYNPCCP_t0013): tRNA-Asp [K14221]
  trnC (SYNPCCP_t0035): tRNA-Cys [K14222]
  trnQ (SYNPCCP_t0023): tRNA-Gln [K14223]
  trnE (SYNPCCP_t0014): tRNA-Glu [K14224]
  trnG (SYNPCCP_t0017): tRNA-Gly [K14225]
  trnG (SYNPCCP_t0030): tRNA-Gly [K14225]
  trnG (SYNPCCP_t0036): tRNA-Gly [K14225]
  trnH (SYNPCCP_t0022): tRNA-His [K14226]
  trnIa (SYNPCCP_t0029): tRNA-Ile [K14227]
  trnIb (SYNPCCP_t0040): tRNA-Ile [K14227]
  trnL (SYNPCCP_t0039): tRNA-Leu [K14228]
  trnL (SYNPCCP_t0010): tRNA-Leu [K14228]
  trnL (SYNPCCP_t0012): tRNA-Leu [K14228]
  trnL (SYNPCCP_t0041): tRNA-Leu [K14228]
  trnL (SYNPCCP_t0007): tRNA-Leu [K14228]
  trnK (SYNPCCP_t0027): tRNA-Lys [K14229]
  trnI (SYNPCCP_t0018): tRNA-Ile [K14230]
  trnfM (SYNPCCP_t0034): tRNA-Met [K14230]
  trnF (SYNPCCP_t0016): tRNA-Phe [K14231]
  trnP (SYNPCCP_t0015): tRNA-Pro [K14232]
  trnP (SYNPCCP_t0004): tRNA-Pro [K14232]
  trnP (SYNPCCP_t0001): tRNA-Pro [K14232]
  trnS (SYNPCCP_t0020): tRNA-Ser [K14233]
  trnS (SYNPCCP_t0021): tRNA-Ser [K14233]
  trnS (SYNPCCP_t0031): tRNA-Ser [K14233]
  trnS (SYNPCCP_t0002): tRNA-Ser [K14233]
  trnT (SYNPCCP_t0025): tRNA-Thr [K14234]
  trnT (SYNPCCP_t0003): tRNA-Thr [K14234]
  trnT (SYNPCCP_t0038): tRNA-Thr [K14234]
  trnW (SYNPCCP_t0009): tRNA-Trp [K14235]
  trnY (SYNPCCP_t0037): tRNA-Tyr [K14236]
  trnV (SYNPCCP_t0005): tRNA-Val [K14237]
  trnV (SYNPCCP_t0042): tRNA-Val [K14237]
